Metabolic pathways - Sulfitobacter albidus (part 2 of 7)
KEGG pathway sual01100
Organism: Sulfitobacter albidus (Prokaryotes > Bacteria > Alphaproteobacteria > Sulfitobacter)
Projected from a reference pathway through KEGG orthologs, so not all of it need apply to this organism.

Adenine ribonucleotide degradation, AMP => Urate (module M00958, complete in this genome):
2) IMP <=> Inosine. IMP + H2O <=> Inosine + Orthophosphate (R01126, EC 3.1.3.5). Catalysed by 5'/3'-nucleotidase: surE (KDD17_08115); 5'-nucleotidase / UDP-sugar diphosphatase: KDD17_10745.
3) From the substrate of step 1: AMP <=> Adenosine. AMP + H2O <=> Adenosine + Orthophosphate (R00183, EC 3.1.3.5). Catalysed by 5'/3'-nucleotidase: surE; 5'-nucleotidase / UDP-sugar diphosphatase: KDD17_10745.
4) Adenosine <=> Inosine. Adenosine + H2O <=> Inosine + Ammonia (R01560, EC 3.5.4.4). Catalysed by purine-nucleoside/S-methyl-5'-thioadenosine phosphorylase / adenosine deaminase: pgeF (KDD17_11070).
5) Inosine <=> Hypoxanthine. Inosine + Orthophosphate <=> Hypoxanthine + alpha-D-Ribose 1-phosphate (R01863, EC 2.4.2.1). Catalysed by purine-nucleoside phosphorylase: deoD (KDD17_02220); purine-nucleoside/S-methyl-5'-thioadenosine phosphorylase / adenosine deaminase: pgeF.
6) Hypoxanthine <=> Xanthine. Hypoxanthine + NAD+ + H2O <=> Xanthine + NADH + H+ (R01768, EC 1.17.1.4). Catalysed by xanthine dehydrogenase small subunit: xdhA (KDD17_01905); xanthine dehydrogenase large subunit: xdhB (KDD17_01900).
7) Xanthine <=> Urate. Xanthine + NAD+ + H2O <=> Urate + NADH + H+ (R02103, EC 1.17.1.4). Catalysed by xanthine dehydrogenase small subunit: xdhA; xanthine dehydrogenase large subunit: xdhB.

Guanine ribonucleotide biosynthesis, IMP => GDP,GTP (module M00050, complete in this genome):
1) IMP <=> Xanthosine 5'-phosphate. IMP + NAD+ + H2O <=> Xanthosine 5'-phosphate + NADH + H+ (R01130, EC 1.1.1.205). Catalysed by IMP dehydrogenase: guaB (KDD17_07445).
2) Xanthosine 5'-phosphate <=> GMP. ATP + Xanthosine 5'-phosphate + Ammonia <=> AMP + Diphosphate + GMP (R01230, EC 6.3.5.2). Catalysed by GMP synthase (glutamine-hydrolysing): guaA (KDD17_06475). Alternatively: ATP + Xanthosine 5'-phosphate + L-Glutamine + H2O <=> AMP + Diphosphate + GMP + L-Glutamate (R01231, EC 6.3.5.2). Catalysed by GMP synthase (glutamine-hydrolysing): guaA.
3) GMP <=> GDP. ATP + GMP <=> ADP + GDP (R00332, EC 2.7.4.8). Catalysed by guanylate kinase: gmk (KDD17_06865).
4) GDP <=> GTP. ATP + GDP <=> ADP + GTP (R00330, EC 2.7.4.6). Catalysed by nucleoside-diphosphate kinase: ndk (KDD17_06220).

Pyrimidine ribonucleotide biosynthesis, UMP => UDP/UTP,CDP/CTP (module M00052, complete in this genome):
1) UMP <=> UDP. ATP + UMP <=> ADP + UDP (R00158, EC 2.7.4.22). Catalysed by uridylate kinase: KDD17_06060.
2) UDP <=> UTP. ATP + UDP <=> ADP + UTP (R00156, EC 2.7.4.6). Catalysed by nucleoside-diphosphate kinase: ndk.
3) UTP <=> CTP. ATP + UTP + Ammonia <=> ADP + Orthophosphate + CTP (R00571, EC 6.3.4.2). Catalysed by CTP synthase: KDD17_03680. Alternatively: ATP + UTP + L-Glutamine + H2O <=> ADP + Orthophosphate + CTP + L-Glutamate (R00573, EC 6.3.4.2). Catalysed by CTP synthase: KDD17_03680.
4) CTP <=> CDP. ATP + CDP <=> ADP + CTP (R00570, EC 2.7.4.6). Catalysed by nucleoside-diphosphate kinase: ndk.

Glucuronate degradation, glucuronate => pyruvate + glyceraldehyde-3P (module M00061, complete in this genome):
1) D-Glucuronate <=> D-Fructuronate (R01482, EC 5.3.1.12). Catalysed by glucuronate isomerase: uxaC (KDD17_17700).
2) D-Fructuronate <=> D-Mannonate. D-Mannonate + NAD+ <=> D-Fructuronate + NADH + H+ (R02454, EC 1.1.1.57). Catalysed by fructuronate reductase: KDD17_17695.
3) D-Mannonate <=> 2-Dehydro-3-deoxy-D-gluconate. D-Mannonate <=> 2-Dehydro-3-deoxy-D-gluconate + H2O (R05606, EC 4.2.1.8). Catalysed by mannonate dehydratase: uxuA (KDD17_16880).
4) 2-Dehydro-3-deoxy-D-gluconate <=> 2-Dehydro-3-deoxy-6-phospho-D-gluconate. ATP + 2-Dehydro-3-deoxy-D-gluconate <=> ADP + 2-Dehydro-3-deoxy-6-phospho-D-gluconate (R01541, EC 2.7.1.45). Catalysed by 2-dehydro-3-deoxygluconokinase: KDD17_17690.
5) 2-Dehydro-3-deoxy-6-phospho-D-gluconate <=> Pyruvate + D-Glyceraldehyde 3-phosphate. 2-Dehydro-3-deoxy-6-phospho-D-gluconate <=> D-Glyceraldehyde 3-phosphate + Pyruvate (R05605, EC 4.1.2.14). Catalysed by 2-dehydro-3-deoxyphosphogluconate aldolase / (4S)-4-hydroxy-2-oxoglutarate aldolase: eda (KDD17_01970).

Pentose phosphate pathway, non-oxidative phase, fructose-6P => ribose-5P (module M00007, complete in this genome):
1) D-Fructose 6-phosphate + D-Glyceraldehyde 3-phosphate <=> D-Erythrose 4-phosphate + D-Xylulose 5-phosphate (R01067, EC 2.2.1.1). Catalysed by transketolase: tkt (KDD17_05450).
2) D-Erythrose 4-phosphate + D-Fructose 6-phosphate <=> Sedoheptulose 7-phosphate + D-Glyceraldehyde 3-phosphate. Sedoheptulose 7-phosphate + D-Glyceraldehyde 3-phosphate <=> D-Erythrose 4-phosphate + D-Fructose 6-phosphate (R08575, EC 2.2.1.2). Catalysed by transaldolase: fsa (KDD17_10100).
3) Sedoheptulose 7-phosphate + D-Glyceraldehyde 3-phosphate <=> D-Ribose 5-phosphate + D-Xylulose 5-phosphate (R01641, EC 2.2.1.1). Catalysed by transketolase: tkt.
4) D-Xylulose 5-phosphate <=> D-Ribulose 5-phosphate. D-Ribulose 5-phosphate <=> D-Xylulose 5-phosphate (R01529, EC 5.1.3.1). Catalysed by ribulose-phosphate 3-epimerase: KDD17_01095.
5) D-Ribulose 5-phosphate <=> D-Ribose 5-phosphate. D-Ribose 5-phosphate <=> D-Ribulose 5-phosphate (R01056, EC 5.3.1.6). Catalysed by ribose 5-phosphate isomerase A: rpiA (KDD17_03765); ribose 5-phosphate isomerase B: rpiB (KDD17_01520).

Coenzyme A biosynthesis, pantothenate => CoA (module M00120, complete in this genome):
1) Pantothenate <=> D-4'-Phosphopantothenate. ATP + Pantothenate <=> ADP + D-4'-Phosphopantothenate (R03018, EC 2.7.1.33). Catalysed by type III pantothenate kinase: KDD17_08215.
2) D-4'-Phosphopantothenate <=> (R)-4'-Phosphopantothenoyl-L-cysteine. CTP + D-4'-Phosphopantothenate + L-Cysteine <=> CMP + Diphosphate + (R)-4'-Phosphopantothenoyl-L-cysteine (R04231, EC 6.3.2.5). Catalysed by phosphopantothenoylcysteine decarboxylase / phosphopantothenate---cysteine ligase: coaBC (KDD17_00550).
3) (R)-4'-Phosphopantothenoyl-L-cysteine <=> Pantetheine 4'-phosphate. (R)-4'-Phosphopantothenoyl-L-cysteine <=> Pantetheine 4'-phosphate + CO2 (R03269, EC 4.1.1.36). Catalysed by phosphopantothenoylcysteine decarboxylase / phosphopantothenate---cysteine ligase: coaBC.
4) Pantetheine 4'-phosphate <=> Dephospho-CoA. ATP + Pantetheine 4'-phosphate <=> Diphosphate + Dephospho-CoA (R03035, EC 2.7.7.3). Catalysed by pantetheine-phosphate adenylyltransferase: coaD (KDD17_05425).
5) Dephospho-CoA <=> CoA. ATP + Dephospho-CoA <=> ADP + CoA (R00130, EC 2.7.1.24). Catalysed by dephospho-CoA kinase: coaE (KDD17_14890).

Molybdenum cofactor biosynthesis, GTP => molybdenum cofactor (module M00880, complete in this genome):
1) GTP <=> (8S)-3',8-Cyclo-7,8-dihydroguanosine 5'-triphosphate. GTP + S-Adenosyl-L-methionine + Reduced acceptor <=> (8S)-3',8-Cyclo-7,8-dihydroguanosine 5'-triphosphate + 5'-Deoxyadenosine + L-Methionine + Acceptor (R09394, EC 4.1.99.22). Catalysed by GTP 3',8-cyclase: moaA (KDD17_08435).
2) (8S)-3',8-Cyclo-7,8-dihydroguanosine 5'-triphosphate <=> Precursor Z. (8S)-3',8-Cyclo-7,8-dihydroguanosine 5'-triphosphate + H2O <=> Precursor Z + Diphosphate (R11372, EC 4.6.1.17). Catalysed by cyclic pyranopterin monophosphate synthase: moaC (KDD17_07895).
3) Precursor Z <=> Molybdopterin. Precursor Z + 2 Thiocarboxy-[sulfur-carrier protein] <=> Molybdopterin + 2 Sulfur-carrier protein (R09395, EC 2.8.1.12). Catalysed by molybdopterin synthase catalytic subunit: KDD17_11660.
4) Molybdopterin <=> Adenylated molybdopterin. ATP + Molybdopterin <=> Diphosphate + Adenylated molybdopterin (R09726, EC 2.7.7.75). Catalysed by molybdopterin adenylyltransferase: moaB (KDD17_11555).
5) Adenylated molybdopterin <=> Molybdoenzyme molybdenum cofactor. Adenylated molybdopterin + Molybdate <=> Molybdoenzyme molybdenum cofactor + AMP + H2O (R09735, EC 2.10.1.1). Catalysed by molybdopterin molybdotransferase: KDD17_07905, KDD17_11460.

Adenine ribonucleotide biosynthesis, IMP => ADP,ATP (module M00049, complete in this genome):
1) IMP <=> N6-(1,2-Dicarboxyethyl)-AMP. GTP + IMP + L-Aspartate <=> GDP + Orthophosphate + N6-(1,2-Dicarboxyethyl)-AMP (R01135, EC 6.3.4.4). Catalysed by adenylosuccinate synthase: KDD17_03710.
2) N6-(1,2-Dicarboxyethyl)-AMP <=> AMP. N6-(1,2-Dicarboxyethyl)-AMP <=> Fumarate + AMP (R01083, EC 4.3.2.2). Catalysed by adenylosuccinate lyase: KDD17_04650.
3) AMP <=> ADP. ATP + AMP <=> 2 ADP (R00127, EC 2.7.4.3). Catalysed by adenylate kinase: KDD17_11990.
4) ADP <=> ATP. ATP + NDP <=> ADP + Nucleoside triphosphate (R00331, EC 2.7.4.6). Catalysed by nucleoside-diphosphate kinase: ndk.

C1-unit interconversion, prokaryotes (module M00140, complete in this genome):
1) Tetrahydrofolate <=> 5,10-Methylenetetrahydrofolate. 5,10-Methylenetetrahydrofolate + Glycine + H2O <=> Tetrahydrofolate + L-Serine (R00945, EC 2.1.2.1). Catalysed by glycine hydroxymethyltransferase: KDD17_10945.
2) 5,10-Methylenetetrahydrofolate <=> 5,10-Methenyltetrahydrofolate. 5,10-Methylenetetrahydrofolate + NADP+ <=> 5,10-Methenyltetrahydrofolate + NADPH (R01220, EC 1.5.1.5). Catalysed by methylenetetrahydrofolate dehydrogenase (NADP+) / methenyltetrahydrofolate cyclohydrolase: folD (KDD17_09990).
3) 5,10-Methenyltetrahydrofolate <=> 10-Formyltetrahydrofolate. 5,10-Methenyltetrahydrofolate + H2O <=> 10-Formyltetrahydrofolate + H+ (R01655, EC 3.5.4.9). Catalysed by methylenetetrahydrofolate dehydrogenase (NADP+) / methenyltetrahydrofolate cyclohydrolase: folD.
4) 10-Formyltetrahydrofolate <=> Tetrahydrofolate. Tetrahydrofolate + Formate + ATP <=> ADP + Orthophosphate + 10-Formyltetrahydrofolate (R00943, EC 6.3.4.3). Catalysed by formate--tetrahydrofolate ligase: KDD17_09995.

Entner-Doudoroff pathway, glucose-6P => glyceraldehyde-3P + pyruvate (module M00008, complete in this genome):
1) beta-D-Glucose 6-phosphate <=> D-Glucono-1,5-lactone 6-phosphate. beta-D-Glucose 6-phosphate + NADP+ <=> D-Glucono-1,5-lactone 6-phosphate + NADPH + H+ (R02736, EC 1.1.1.363, 1.1.1.49). Catalysed by glucose-6-phosphate 1-dehydrogenase: zwf (KDD17_07535).
2) D-Glucono-1,5-lactone 6-phosphate <=> 6-Phospho-D-gluconate. D-Glucono-1,5-lactone 6-phosphate + H2O <=> 6-Phospho-D-gluconate (R02035, EC 3.1.1.31). Catalysed by 6-phosphogluconolactonase: pgl (KDD17_07530).
3) 6-Phospho-D-gluconate <=> 2-Dehydro-3-deoxy-6-phospho-D-gluconate. 6-Phospho-D-gluconate <=> 2-Dehydro-3-deoxy-6-phospho-D-gluconate + H2O (R02036, EC 4.2.1.12). Catalysed by phosphogluconate dehydratase: edd (KDD17_01965).
4) 2-Dehydro-3-deoxy-6-phospho-D-gluconate <=> D-Glyceraldehyde 3-phosphate + Pyruvate. Reaction R05605 (eda), as in step 5 of module M00061.

Leucine biosynthesis, 2-oxoisovalerate => 2-oxoisocaproate (module M00432, complete in this genome):
1) 3-Methyl-2-oxobutanoic acid + Acetyl-CoA <=> alpha-Isopropylmalate. alpha-Isopropylmalate + CoA <=> Acetyl-CoA + 3-Methyl-2-oxobutanoic acid + H2O (R01213, EC 2.3.3.13). Catalysed by 2-isopropylmalate synthase: KDD17_00610, cimA (KDD17_07760).
2) alpha-Isopropylmalate => (2R,3S)-3-Isopropylmalate. alpha-Isopropylmalate <=> 2-Isopropylmaleate + H2O (R03968, EC 4.2.1.33). Catalysed by 3-isopropylmalate/(R)-2-methylmalate dehydratase large subunit: leuC (KDD17_16130); 3-isopropylmalate/(R)-2-methylmalate dehydratase small subunit: leuD (KDD17_16125), leuD (KDD17_17880). Then: (2R,3S)-3-Isopropylmalate <=> 2-Isopropylmaleate + H2O (R04001, EC 4.2.1.33). Catalysed by 3-isopropylmalate/(R)-2-methylmalate dehydratase large subunit: leuC; 3-isopropylmalate/(R)-2-methylmalate dehydratase small subunit: leuD.
3) (2R,3S)-3-Isopropylmalate <=> 4-Methyl-2-oxopentanoate. (2R,3S)-3-Isopropylmalate + NAD+ <=> (2S)-2-Isopropyl-3-oxosuccinate + NADH + H+ (R04426, EC 1.1.1.85). Catalysed by 3-isopropylmalate dehydrogenase: KDD17_14085. Then: 4-Methyl-2-oxopentanoate + CO2 <=> (2S)-2-Isopropyl-3-oxosuccinate (R01652). Non-enzymatic.

dTDP-L-Rha biosynthesis, Glc-1P => dTDP-L-Rha (module M00793, complete in this genome):
1) D-Glucose 1-phosphate <=> dTDP-glucose. dTTP + D-Glucose 1-phosphate <=> Diphosphate + dTDP-glucose (R02328, EC 2.7.7.24). Catalysed by glucose-1-phosphate thymidylyltransferase: rfbA (KDD17_13845).
2) dTDP-glucose <=> dTDP-4-oxo-6-deoxy-D-glucose. dTDP-glucose <=> dTDP-4-oxo-6-deoxy-D-glucose + H2O (R06513, EC 4.2.1.46). Catalysed by dTDP-glucose 4,6-dehydratase: rfbB (KDD17_13855).
3) dTDP-4-oxo-6-deoxy-D-glucose <=> dTDP-4-dehydro-beta-L-rhamnose (R06514, EC 5.1.3.13). Catalysed by dTDP-4-dehydrorhamnose 3,5-epimerase: rfbC (KDD17_13860).
4) dTDP-4-dehydro-beta-L-rhamnose <=> dTDP-L-rhamnose. dTDP-L-rhamnose + NADP+ <=> dTDP-4-dehydro-beta-L-rhamnose + NADPH + H+ (R02777, EC 1.1.1.133). Catalysed by dTDP-4-dehydrorhamnose reductase: rfbD (KDD17_13850).

Lipoic acid biosynthesis, plants and bacteria, octanoyl-ACP => dihydrolipoyl-E2/H (module M00881, complete in this genome):
1) Octanoyl-[acp] <=> [Lipoyl-carrier protein E2]-N6-octanoyl-L-lysine. Octanoyl-[acp] + Lipoyl-carrier protein E2 <=> [Lipoyl-carrier protein E2]-N6-octanoyl-L-lysine + Acyl-carrier protein (R12427, EC 2.3.1.181). Catalysed by lipoyl(octanoyl) transferase: lipB (KDD17_04065).
2) [Lipoyl-carrier protein E2]-N6-octanoyl-L-lysine <=> Enzyme N6-(dihydrolipoyl)lysine. [Lipoyl-carrier protein E2]-N6-octanoyl-L-lysine + [Fe-S] cluster scaffold protein carrying a [4Fe-4S]2+ cluster + 2 S-Adenosyl-L-methionine + 2 Reduced [2Fe-2S] ferredoxin + 8 H+ <=> Enzyme N6-(dihydrolipoyl)lysine + [Fe-S] cluster scaffold protein + 2 Hydrogen sulfide + 4 Fe2+ + 2 L-Methionine + 2 5'-Deoxyadenosine + 2 Oxidized [2Fe-2S] ferredoxin (R12423, EC 2.8.1.8). Catalysed by lipoyl synthase: lipA (KDD17_06495).
3) From the substrate of step 1: Octanoyl-[acp] <=> [Glycine cleavage system H]-N6-octanoyl-L-lysine. Octanoyl-[acp] + Glycine cleavage system H <=> [Glycine cleavage system H]-N6-octanoyl-L-lysine + Acyl-carrier protein (R12428, EC 2.3.1.181). Catalysed by lipoyl(octanoyl) transferase: lipB.
4) [Glycine cleavage system H]-N6-octanoyl-L-lysine <=> Dihydrolipoylprotein. [Glycine cleavage system H]-N6-octanoyl-L-lysine + [Fe-S] cluster scaffold protein carrying a [4Fe-4S]2+ cluster + 2 S-Adenosyl-L-methionine + 2 Reduced [2Fe-2S] ferredoxin + 8 H+ <=> Dihydrolipoylprotein + [Fe-S] cluster scaffold protein + 2 Hydrogen sulfide + 4 Fe2+ + 2 L-Methionine + 2 5'-Deoxyadenosine + 2 Oxidized [2Fe-2S] ferredoxin (R12424, EC 2.8.1.8). Catalysed by lipoyl synthase: lipA.

Guanine ribonucleotide degradation, GMP => Urate (module M00959, complete in this genome):
1) GMP <=> Guanosine. GMP + H2O <=> Guanosine + Orthophosphate (R01227, EC 3.1.3.5). Catalysed by 5'/3'-nucleotidase: surE; 5'-nucleotidase / UDP-sugar diphosphatase: KDD17_10745.
2) Guanosine <=> Guanine. Guanosine + Orthophosphate <=> Guanine + alpha-D-Ribose 1-phosphate (R02147, EC 2.4.2.1). Catalysed by purine-nucleoside phosphorylase: deoD; purine-nucleoside/S-methyl-5'-thioadenosine phosphorylase / adenosine deaminase: pgeF.
3) Guanine <=> Xanthine. Guanine + H2O <=> Xanthine + Ammonia (R01676, EC 3.5.4.3). Catalysed by guanine deaminase: guaD (KDD17_03100).
4) Xanthine <=> Urate. Reaction R02103 (xdhA, xdhB), as in step 7 of module M00958.

UDP-GlcNAc biosynthesis, prokaryotes, Fru-6P => UDP-GlcNAc (module M00909, complete in this genome):
1) D-Fructose 6-phosphate <=> D-Glucosamine 6-phosphate. L-Glutamine + D-Fructose 6-phosphate <=> L-Glutamate + D-Glucosamine 6-phosphate (R00768, EC 2.6.1.16). Catalysed by glutamine---fructose-6-phosphate transaminase (isomerizing): glmS (KDD17_08415).
2) D-Glucosamine 6-phosphate <=> alpha-D-Glucosamine 1-phosphate. alpha-D-Glucosamine 1-phosphate <=> D-Glucosamine 6-phosphate (R02060, EC 5.4.2.10). Catalysed by phosphoglucosamine mutase: KDD17_03940.
3) alpha-D-Glucosamine 1-phosphate <=> N-Acetyl-alpha-D-glucosamine 1-phosphate. Acetyl-CoA + alpha-D-Glucosamine 1-phosphate <=> CoA + N-Acetyl-alpha-D-glucosamine 1-phosphate (R05332, EC 2.3.1.157). Catalysed by bifunctional UDP-N-acetylglucosamine pyrophosphorylase / glucosamine-1-phosphate N-acetyltransferase: glmU (KDD17_08410).
4) N-Acetyl-alpha-D-glucosamine 1-phosphate <=> UDP-N-acetyl-alpha-D-glucosamine. UTP + N-Acetyl-alpha-D-glucosamine 1-phosphate <=> Diphosphate + UDP-N-acetyl-alpha-D-glucosamine (R00416, EC 2.7.7.23). Catalysed by bifunctional UDP-N-acetylglucosamine pyrophosphorylase / glucosamine-1-phosphate N-acetyltransferase: glmU.

Dimethylsulfoniopropionate (DMSP) degradation, demethylation pathway, DMSP => methanethiol (module M00990, complete in this genome):
1) S,S-Dimethyl-beta-propiothetin <=> 3-(Methylthio)propanoate. S,S-Dimethyl-beta-propiothetin + Tetrahydrofolate <=> 3-(Methylthio)propanoate + 5-Methyltetrahydrofolate (R10333, EC 2.1.1.269). Catalysed by dimethylsulfoniopropionate demethylase: KDD17_07030.
2) 3-(Methylthio)propanoate <=> 3-(Methylthio)propanoyl-CoA. ATP + 3-(Methylthio)propanoate + CoA <=> AMP + Diphosphate + 3-(Methylthio)propanoyl-CoA (R10820, EC 6.2.1.44). Catalysed by 3-(methylthio)propionyl---CoA ligase: KDD17_04855.
3) 3-(Methylthio)propanoyl-CoA <=> 3-(Methylthio)acryloyl-CoA. 3-(Methylthio)propanoyl-CoA + Acceptor <=> 3-(Methylthio)acryloyl-CoA + Reduced acceptor (R11130, EC 1.3.99.41). Catalysed by 3-(methylsulfanyl)propanoyl-CoA dehydrogenase: KDD17_10800.
4) 3-(Methylthio)acryloyl-CoA <=> Methanethiol + Acetaldehyde. 3-(Methylthio)acryloyl-CoA + 2 H2O <=> Acetaldehyde + Methanethiol + CoA + CO2 (R10936, EC 4.2.1.155). Catalysed by (methylthio)acryloyl-CoA hydratase: KDD17_12510.

Serine biosynthesis, glycerate-3P => serine (module M00020, complete in this genome):
1) 3-Phospho-D-glycerate <=> 3-Phosphonooxypyruvate. 3-Phospho-D-glycerate + NAD+ <=> 3-Phosphonooxypyruvate + NADH + H+ (R01513, EC 1.1.1.95). Catalysed by D-3-phosphoglycerate dehydrogenase / 2-oxoglutarate reductase: serA (KDD17_15250).
2) 3-Phosphonooxypyruvate <=> O-Phospho-L-serine. O-Phospho-L-serine + 2-Oxoglutarate <=> 3-Phosphonooxypyruvate + L-Glutamate (R04173, EC 2.6.1.52). Catalysed by phosphoserine aminotransferase: KDD17_15255.
3) O-Phospho-L-serine <=> L-Serine. O-Phospho-L-serine + H2O <=> L-Serine + Orthophosphate (R00582, EC 3.1.3.3). Catalysed by phosphoserine phosphatase: serB (KDD17_15340).

C10-C20 isoprenoid biosynthesis, bacteria (module M00364, complete in this genome):
1) Dimethylallyl diphosphate + Isopentenyl diphosphate <=> Geranyl diphosphate. Dimethylallyl diphosphate + Isopentenyl diphosphate <=> Diphosphate + Geranyl diphosphate (R01658, EC 2.5.1.1). Catalysed by farnesyl diphosphate synthase: KDD17_14235; geranylgeranyl diphosphate synthase, type II: KDD17_18345.
2) Geranyl diphosphate + Isopentenyl diphosphate <=> trans,trans-Farnesyl diphosphate. Geranyl diphosphate + Isopentenyl diphosphate <=> Diphosphate + trans,trans-Farnesyl diphosphate (R02003, EC 2.5.1.10). Catalysed by farnesyl diphosphate synthase: KDD17_14235; geranylgeranyl diphosphate synthase, type II: KDD17_18345.
3) trans,trans-Farnesyl diphosphate + Isopentenyl diphosphate <=> Geranylgeranyl diphosphate. trans,trans-Farnesyl diphosphate + Isopentenyl diphosphate <=> Diphosphate + Geranylgeranyl diphosphate (R02061, EC 2.5.1.29). Catalysed by geranylgeranyl diphosphate synthase, type II: KDD17_18345.

Proline biosynthesis, glutamate => proline (module M00015, complete in this genome):
1) L-Glutamate <=> L-Glutamyl 5-phosphate. ATP + L-Glutamate <=> ADP + L-Glutamyl 5-phosphate (R00239, EC 2.7.2.11). Catalysed by glutamate 5-kinase: KDD17_06760.
2) L-Glutamyl 5-phosphate <=> L-Glutamate 5-semialdehyde. L-Glutamate 5-semialdehyde + Orthophosphate + NADP+ <=> L-Glutamyl 5-phosphate + NADPH + H+ (R03313, EC 1.2.1.41). Catalysed by glutamate-5-semialdehyde dehydrogenase: KDD17_06765.
3) L-Glutamate 5-semialdehyde <=> (S)-1-Pyrroline-5-carboxylate. L-Glutamate 5-semialdehyde <=> (S)-1-Pyrroline-5-carboxylate + H2O (R03314). Non-enzymatic.
4) (S)-1-Pyrroline-5-carboxylate <=> L-Proline. L-Proline + NADP+ <=> (S)-1-Pyrroline-5-carboxylate + NADPH + H+ (R01251, EC 1.5.1.2). Catalysed by pyrroline-5-carboxylate reductase: KDD17_11045.

Propanoyl-CoA metabolism, propanoyl-CoA => succinyl-CoA (module M00741, complete in this genome):
1) Propanoyl-CoA <=> (S)-Methylmalonyl-CoA. ATP + Propanoyl-CoA + HCO3- <=> ADP + Orthophosphate + (S)-Methylmalonyl-CoA (R01859, EC 6.4.1.3). Catalysed by propionyl-CoA carboxylase alpha subunit: KDD17_03250; propionyl-CoA carboxylase beta subunit: KDD17_03215.
2) (S)-Methylmalonyl-CoA <=> (R)-Methylmalonyl-CoA. (R)-Methylmalonyl-CoA <=> (S)-Methylmalonyl-CoA (R02765, EC 5.1.99.1). Catalysed by methylmalonyl-CoA/ethylmalonyl-CoA epimerase: mce (KDD17_00425).
3) (R)-Methylmalonyl-CoA <=> Succinyl-CoA (R00833, EC 5.4.99.2). Catalysed by methylmalonyl-CoA mutase: scpA (KDD17_03265).

UDP-Glc biosynthesis, Glc => UDP-Glc (module M00549, complete in this genome):
1) alpha-D-Glucose <=> alpha-D-Glucose 6-phosphate. ATP + alpha-D-Glucose <=> ADP + alpha-D-Glucose 6-phosphate (R01786, EC 2.7.1.2). Catalysed by glucokinase: KDD17_16065.
2) alpha-D-Glucose 6-phosphate <=> D-Glucose 1-phosphate. D-Glucose 1-phosphate <=> alpha-D-Glucose 6-phosphate (R00959, EC 5.4.2.2). Catalysed by phosphomannomutase / phosphoglucomutase: KDD17_14030, KDD17_14550.
3) D-Glucose 1-phosphate <=> UDP-glucose. UTP + D-Glucose 1-phosphate <=> Diphosphate + UDP-glucose (R00289, EC 2.7.7.9). Catalysed by UTP--glucose-1-phosphate uridylyltransferase: galU (KDD17_14675).

Betaine biosynthesis, choline => betaine (module M00555, complete in this genome):
1) Choline <=> Betaine aldehyde. Choline + Acceptor <=> Betaine aldehyde + Reduced acceptor (R01025, EC 1.1.99.1). Catalysed by choline dehydrogenase: betA (KDD17_03195).
2) Betaine aldehyde <=> Betaine. Betaine aldehyde + NAD+ + H2O <=> Betaine + NADH + 2 H+ (R02565, EC 1.2.1.8). Catalysed by betaine-aldehyde dehydrogenase: betB (KDD17_03190). Alternatively: Betaine aldehyde + NADP+ + H2O <=> Betaine + NADPH + 2 H+ (R02566, EC 1.2.1.8). Catalysed by betaine-aldehyde dehydrogenase: betB.

Arginine biosynthesis, ornithine => arginine (module M00844, complete in this genome):
1) Carbamoyl phosphate + L-Ornithine <=> L-Citrulline. Carbamoyl phosphate + L-Ornithine <=> Orthophosphate + L-Citrulline (R01398, EC 2.1.3.3). Catalysed by ornithine carbamoyltransferase: argF (KDD17_02450).
2) L-Citrulline + L-Aspartate <=> N-(L-Arginino)succinate. ATP + L-Citrulline + L-Aspartate <=> AMP + Diphosphate + N-(L-Arginino)succinate (R01954, EC 6.3.4.5). Catalysed by argininosuccinate synthase: KDD17_15000.
3) N-(L-Arginino)succinate <=> L-Arginine + Fumarate. N-(L-Arginino)succinate <=> Fumarate + L-Arginine (R01086, EC 4.3.2.1). Catalysed by argininosuccinate lyase: argH (KDD17_02000).

GDP-Man biosynthesis, Fru-6P => GDP-Man (module M01000, complete in this genome):
1) D-Fructose 6-phosphate <=> D-Mannose 6-phosphate. D-Mannose 6-phosphate <=> D-Fructose 6-phosphate (R00772, EC 5.3.1.8). Catalysed by mannose-1-phosphate guanylyltransferase / mannose-6-phosphate isomerase: KDD17_14065.
2) D-Mannose 6-phosphate <=> D-Mannose 1-phosphate (R01818, EC 5.4.2.8). Catalysed by phosphomannomutase / phosphoglucomutase: KDD17_14030, KDD17_14550.
3) D-Mannose 1-phosphate <=> GDP-mannose. GTP + D-Mannose 1-phosphate <=> Diphosphate + GDP-mannose (R00885, EC 2.7.7.13). Catalysed by mannose-1-phosphate guanylyltransferase / mannose-6-phosphate isomerase: KDD17_14065.

Glutathione biosynthesis, glutamate => glutathione (module M00118, complete in this genome):
1) L-Glutamate <=> gamma-L-Glutamyl-L-cysteine. ATP + L-Glutamate + L-Cysteine <=> ADP + Orthophosphate + gamma-L-Glutamyl-L-cysteine (R00894, EC 6.3.2.2). Catalysed by glutamate---cysteine ligase: KDD17_11630.
2) gamma-L-Glutamyl-L-cysteine <=> Glutathione. ATP + gamma-L-Glutamyl-L-cysteine + Glycine <=> ADP + Orthophosphate + Glutathione (R00497, EC 6.3.2.3). Catalysed by glutathione synthase: gshB (KDD17_00510).

CAM (Crassulacean acid metabolism), light (module M00169, complete in this genome):
1) (S)-Malate <=> Pyruvate + CO2. (S)-Malate + NADP+ <=> Pyruvate + CO2 + NADPH + H+ (R00216, EC 1.1.1.40). Catalysed by malate dehydrogenase (oxaloacetate-decarboxylating)(NADP+): KDD17_10910.
2) Pyruvate <=> Phosphoenolpyruvate. ATP + Pyruvate + Orthophosphate <=> AMP + Phosphoenolpyruvate + Diphosphate (R00206, EC 2.7.9.1). Catalysed by pyruvate, orthophosphate dikinase: KDD17_03920.

Proline degradation, proline => glutamate (module M00970, complete in this genome):
1) L-Proline <=> (S)-1-Pyrroline-5-carboxylate. L-Proline + Quinone <=> (S)-1-Pyrroline-5-carboxylate + Hydroquinone (R01253, EC 1.5.5.2). Catalysed by RHH-type transcriptional regulator, proline utilization regulon repressor / proline dehydrogenase / delta 1-pyrroline-5-carboxylate dehydrogenase: putA (KDD17_09580).
2) (S)-1-Pyrroline-5-carboxylate <=> L-Glutamate 5-semialdehyde. L-Glutamate 5-semialdehyde <=> (S)-1-Pyrroline-5-carboxylate + H2O (R03314). Non-enzymatic.
3) L-Glutamate 5-semialdehyde <=> L-Glutamate. L-Glutamate 5-semialdehyde + NADP+ + H2O <=> L-Glutamate + NADPH + H+ (R13148, EC 1.2.1.88). Catalysed by RHH-type transcriptional regulator, proline utilization regulon repressor / proline dehydrogenase / delta 1-pyrroline-5-carboxylate dehydrogenase: putA.

UDP-GlcA/GalA biosynthesis, UDP-Glc => UDP-GlcA => UDP-GalA (module M00999, complete in this genome):
1) UDP-glucose <=> UDP-glucuronate. UDP-glucose + H2O + 2 NAD+ <=> UDP-glucuronate + 2 NADH + 2 H+ (R00286, EC 1.1.1.22). Catalysed by UDPglucose 6-dehydrogenase: KDD17_14035.
2) UDP-glucuronate <=> UDP-D-galacturonate (R01385, EC 5.1.3.6). Catalysed by UDP-glucuronate 4-epimerase: KDD17_16920.

UDP-Galf biosynthesis, UDP-Glc => UDP-Galf (module M01004, complete in this genome):
1) UDP-glucose <=> UDP-alpha-D-galactose (R00291, EC 5.1.3.2). Catalysed by UDP-glucose 4-epimerase: KDD17_13955, galE (KDD17_14025).
2) UDP-alpha-D-galactose <=> UDP-alpha-D-galactofuranose (R00505, EC 5.4.99.9). Catalysed by UDP-galactopyranose mutase: glf (KDD17_14055).

Ethylmalonyl pathway (module M00373, partly present):
1) Acetyl-CoA <=> Acetoacetyl-CoA. Reaction R00238 (KDD17_11355, KDD17_12965, KDD17_15220, KDD17_16680, KDD17_17720), as in step 28 of module M00087.
2) Acetoacetyl-CoA <=> (R)-3-Hydroxybutanoyl-CoA. (R)-3-Hydroxybutanoyl-CoA + NADP+ <=> Acetoacetyl-CoA + NADPH + H+ (R01977, EC 1.1.1.36). Catalysed by acetoacetyl-CoA reductase: KDD17_04160, phbB (KDD17_11360).
3) (R)-3-Hydroxybutanoyl-CoA <=> Crotonoyl-CoA. (R)-3-Hydroxybutanoyl-CoA <=> Crotonoyl-CoA + H2O (R03027, EC 4.2.1.55). Catalysed by 3-hydroxybutyryl-CoA dehydratase: KDD17_11205.
4) Crotonoyl-CoA <=> (2S)-Ethylmalonyl-CoA. Reaction R09291. No gene is listed for this step.
5) (2S)-Ethylmalonyl-CoA <=> (2R)-Ethylmalonyl-CoA (R09979, EC 5.1.99.1). Catalysed by methylmalonyl-CoA/ethylmalonyl-CoA epimerase: mce.
6) (2R)-Ethylmalonyl-CoA <=> (2S)-Methylsuccinyl-CoA (R09292, EC 5.4.99.63). Catalysed by ethylmalonyl-CoA mutase: KDD17_02235.
7) (2S)-Methylsuccinyl-CoA <=> 2-Methylfumaryl-CoA. (2S)-Methylsuccinyl-CoA + Electron-transferring flavoprotein <=> 2-Methylfumaryl-CoA + Reduced electron-transferring flavoprotein (R09293, EC 1.3.8.12). Catalysed by (2S)-methylsuccinyl-CoA dehydrogenase: KDD17_12410.
8) 2-Methylfumaryl-CoA <=> L-erythro-3-Methylmalyl-CoA. L-erythro-3-Methylmalyl-CoA <=> 2-Methylfumaryl-CoA + H2O (R05076, EC 4.2.1.148). Catalysed by 2-methylfumaryl-CoA hydratase: KDD17_02125.
9) L-erythro-3-Methylmalyl-CoA <=> Propanoyl-CoA + Glyoxylate. Propanoyl-CoA + Glyoxylate <=> L-erythro-3-Methylmalyl-CoA (R00934, EC 4.1.3.24). Catalysed by malyl-CoA/(S)-citramalyl-CoA lyase: KDD17_13110.
10) Glyoxylate <=> L-Malyl-CoA. L-Malyl-CoA <=> Acetyl-CoA + Glyoxylate (R00473, EC 4.1.3.24). Catalysed by malyl-CoA/(S)-citramalyl-CoA lyase: KDD17_13110.
11) L-Malyl-CoA <=> (S)-Malate. L-Malyl-CoA + H2O <=> (S)-Malate + CoA (R10612, EC 3.1.2.30). Catalysed by (3S)-malyl-CoA thioesterase: KDD17_02140.
12) From the product of step 9: Propanoyl-CoA <=> (S)-Methylmalonyl-CoA. Reaction R01859 (KDD17_03250, KDD17_03215), as in step 1 of module M00741.
13) (S)-Methylmalonyl-CoA <=> (R)-Methylmalonyl-CoA. Reaction R02765 (mce), as in step 2 of module M00741.
14) (R)-Methylmalonyl-CoA <=> Succinyl-CoA. Reaction R00833 (scpA), as in step 3 of module M00741.

3-Hydroxypropionate bi-cycle (module M00376, partly present):
1) Acetyl-CoA <=> Malonyl-CoA. ATP + Acetyl-CoA + HCO3- <=> ADP + Orthophosphate + Malonyl-CoA (R00742, EC 6.4.1.2). Catalysed by acetyl-CoA carboxylase carboxyl transferase subunit alpha: KDD17_13125; acetyl-CoA carboxylase carboxyl transferase subunit beta: KDD17_16295.
2) Malonyl-CoA <=> 3-Oxopropanoate. Reaction R00740. No gene is listed for this step.
3) 3-Oxopropanoate <=> 3-Hydroxypropanoate. Reaction R09289. No gene is listed for this step.
4) 3-Hydroxypropanoate <=> 3-Hydroxypropionyl-CoA. Reaction R09286. No gene is listed for this step.
5) 3-Hydroxypropionyl-CoA <=> Propenoyl-CoA. 3-Hydroxypropionyl-CoA <=> Propenoyl-CoA + H2O (R03045, EC 4.2.1.17). Catalysed by 3-hydroxyacyl-CoA dehydrogenase / enoyl-CoA hydratase / 3-hydroxybutyryl-CoA epimerase: KDD17_10840.
6) Propenoyl-CoA <=> Propanoyl-CoA. Reaction R00919. No gene is listed for this step.
7) Propanoyl-CoA <=> (S)-Methylmalonyl-CoA. Reaction R01859 (KDD17_03250, KDD17_03215), as in step 1 of module M00741.
8) (S)-Methylmalonyl-CoA <=> (R)-Methylmalonyl-CoA. Reaction R02765 (mce), as in step 2 of module M00741.
9) (R)-Methylmalonyl-CoA <=> Succinyl-CoA. Reaction R00833 (scpA), as in step 3 of module M00741.
10) Succinyl-CoA <=> Succinate. Reaction R00406. No gene is listed for this step.
11) Succinate <=> Fumarate. Quinone + Succinate <=> Hydroquinone + Fumarate (R02164, EC 1.3.5.1). Catalysed by succinate dehydrogenase iron-sulfur subunit: KDD17_02200; succinate dehydrogenase cytochrome b subunit: sdhC (KDD17_02175); succinate dehydrogenase membrane anchor subunit: sdhD (KDD17_02180).
12) Fumarate <=> (S)-Malate. (S)-Malate <=> Fumarate + H2O (R01082, EC 4.2.1.2). Catalysed by fumarate hydratase, class II: fumC (KDD17_07085).
13) (S)-Malate <=> L-Malyl-CoA. Reaction R00406. No gene is listed for this step.
14) L-Malyl-CoA <=> Acetyl-CoA + Glyoxylate. Reaction R00473 (KDD17_13110), as in step 10 of module M00373.
15) From the product of step 6: Propanoyl-CoA <=> L-erythro-3-Methylmalyl-CoA. Reaction R00934 (KDD17_13110), as in step 9 of module M00373.
16) L-erythro-3-Methylmalyl-CoA <=> 2-Methylfumaryl-CoA. Reaction R05076 (KDD17_02125), as in step 8 of module M00373.
17) 2-Methylfumaryl-CoA <=> 3-Methylfumaryl-CoA (R09283, EC 5.4.1.3). Catalysed by 2-methylfumaryl-CoA isomerase: KDD17_12265.
18) 3-Methylfumaryl-CoA <=> (3S)-Citramalyl-CoA. 3-Methylfumaryl-CoA + H2O <=> (3S)-Citramalyl-CoA (R09282, EC 4.2.1.153). Catalysed by 3-methylfumaryl-CoA hydratase: KDD17_01275, KDD17_12270.
19) (3S)-Citramalyl-CoA <=> Acetyl-CoA + Pyruvate (R00237, EC 4.1.3.25). Catalysed by malyl-CoA/(S)-citramalyl-CoA lyase: KDD17_13110.

Citrate cycle (TCA cycle, Krebs cycle) (module M00009, partly present):
1) Acetyl-CoA + Oxaloacetate <=> Citrate. Reaction R00351 (KDD17_07925), as in step 1 of module M00010.
2) Citrate <=> Isocitrate. Reaction R01325 (KDD17_05830), as in step 2 of module M00010. Then: Reaction R01900 (KDD17_05830), as in step 2 of module M00010. Alternatively: Reaction R01324 (KDD17_05830), as in step 2 of module M00010.
3) Isocitrate <=> 2-Oxoglutarate. Reaction R01899 (KDD17_07385, KDD17_07390), as in step 3 of module M00010. Then: Reaction R00268 (KDD17_07385, KDD17_07390), as in step 3 of module M00010. Alternatively: Reaction R00267 (KDD17_07385, KDD17_07390), as in step 3 of module M00010.
4) 2-Oxoglutarate + Enzyme N6-(lipoyl)lysine => [Dihydrolipoyllysine-residue succinyltransferase] S-succinyldihydrolipoyllysine. 2-Oxoglutarate + Thiamin diphosphate <=> 3-Carboxy-1-hydroxypropyl-ThPP + CO2 (R00621, EC 1.2.4.2). Catalysed by 2-oxoglutarate dehydrogenase E1 component: KDD17_02085. Then: 3-Carboxy-1-hydroxypropyl-ThPP + Enzyme N6-(lipoyl)lysine <=> [Dihydrolipoyllysine-residue succinyltransferase] S-succinyldihydrolipoyllysine + Thiamin diphosphate (R03316, EC 1.2.4.2). Catalysed by 2-oxoglutarate dehydrogenase E1 component: KDD17_02085. Alternatively: 2-Oxoglutarate + Enzyme N6-(lipoyl)lysine <=> [Dihydrolipoyllysine-residue succinyltransferase] S-succinyldihydrolipoyllysine + CO2 (R01700, EC 1.2.4.2). Catalysed by 2-oxoglutarate dehydrogenase E1 component: KDD17_02085.
5) [Dihydrolipoyllysine-residue succinyltransferase] S-succinyldihydrolipoyllysine => Succinyl-CoA + Enzyme N6-(dihydrolipoyl)lysine. Succinyl-CoA + Enzyme N6-(dihydrolipoyl)lysine <=> CoA + [Dihydrolipoyllysine-residue succinyltransferase] S-succinyldihydrolipoyllysine (R02570, EC 2.3.1.61). Catalysed by 2-oxoglutarate dehydrogenase E2 component (dihydrolipoamide succinyltransferase): odhB (KDD17_02080).
6) Enzyme N6-(dihydrolipoyl)lysine <=> Enzyme N6-(lipoyl)lysine. Enzyme N6-(dihydrolipoyl)lysine + NAD+ <=> Enzyme N6-(lipoyl)lysine + NADH + H+ (R07618, EC 1.8.1.4). Catalysed by dihydrolipoyl dehydrogenase: lpdA (KDD17_05380).
7) Succinyl-CoA <=> Succinate. ATP + Succinate + CoA <=> ADP + Orthophosphate + Succinyl-CoA (R00405, EC 6.2.1.5). Catalysed by succinyl-CoA synthetase beta subunit: sucC (KDD17_02120).
8) Succinate <=> Fumarate. Reaction R02164 (KDD17_02200, sdhC, sdhD), as in step 11 of module M00376.
9) Fumarate <=> (S)-Malate. Reaction R01082 (fumC), as in step 12 of module M00376.
10) (S)-Malate <=> Oxaloacetate. (S)-Malate + NAD+ <=> Oxaloacetate + NADH + H+ (R00342, EC 1.1.1.37). Catalysed by malate dehydrogenase: mdh (KDD17_02160).

Reductive pentose phosphate cycle (Calvin cycle) (module M00165, partly present):
1) CO2 + D-Ribulose 1,5-bisphosphate <=> 3-Phospho-D-glycerate. Reaction R00024. No gene is listed for this step.
2) 3-Phospho-D-glycerate <=> 3-Phospho-D-glyceroyl phosphate. ATP + 3-Phospho-D-glycerate <=> ADP + 3-Phospho-D-glyceroyl phosphate (R01512, EC 2.7.2.3). Catalysed by phosphoglycerate kinase: KDD17_05325.
3) 3-Phospho-D-glyceroyl phosphate <=> D-Glyceraldehyde 3-phosphate. D-Glyceraldehyde 3-phosphate + Orthophosphate + NAD+ <=> 3-Phospho-D-glyceroyl phosphate + NADH + H+ (R01061, EC 1.2.1.12). Catalysed by glyceraldehyde 3-phosphate dehydrogenase (phosphorylating): gap (KDD17_00400), gap (KDD17_05435).
